R_gnavus (DriesClose/Validation-PaRMMoSaHN): L-tyrosine biosynthesis III
Organism: an organism or community that the file does not name
3 reactions and 3 genes.

- Chorismate => Prephenate in the cytosol. Chorismate pyruvatemutase (EC 5.4.99.5), encoded by BPNJPA_08455. KEGG R01715; MetaNetX MNXR96708.
- Oxaloacetate + Pretyrosine <=> L-Aspartate + Prephenate in the cytosol. L-arogenate:2-oxoglutarate aminotransferase (EC 2.6.1.78), encoded by BPNJPA_09290 or BPNJPA_14310. KEGG R01731; MetaNetX MNXR107146.
- 2-Oxoglutarate + Pretyrosine <=> L-Glutamate + Prephenate in the cytosol. L-arogenate:2-oxoglutarate aminotransferase (EC 2.6.1.79), encoded by BPNJPA_14310. KEGG R07276; MetaNetX MNXR110959.